Reactions with no subsystem in Ectocarpus (part 6 of 13)
Subsystem of phaeogem Ectocarpus sp3 FEMALE, a genome-scale metabolic model of Ectocarpus. It holds 1086 reactions and 3630 genes.

474. nucleoside-triphosphatase
   H2O + a nucleoside triphosphate => phosphate + a nucleoside diphosphate + H+  (cytosol)
   Genes: (Ecto_sp3_F_contig1028_332_1) or (Ecto_sp3_F_contig30153_8891_1) or (Ecto_sp3_F_contig1269_2123_1) or (Ecto_sp3_F_contig4376_11427_1) or (Ecto_sp3_F_contig12590_2060_1) or (Ecto_sp3_F_contig844_16628_1) or (Ecto_sp3_F_contig9400_17526_1) or (Ecto_sp3_F_contig12550_2026_1) or (Ecto_sp3_F_contig45869_11764_1) or (Ecto_sp3_F_contig13953_2900_1) or (Ecto_sp3_F_contig2063_6153_1) or (Ecto_sp3_F_contig46166_11839_1) or (Ecto_sp3_F_contig681_14885_1) or (Ecto_sp3_F_contig10234_298_1) or (Ecto_sp3_F_contig348_9847_1) or (Ecto_sp3_F_contig6863_14947_1) or (Ecto_sp3_F_contig1719_4703_1) or (Ecto_sp3_F_contig44355_11518_1) or (Ecto_sp3_F_contig7393_15529_1) or (Ecto_sp3_F_contig11395_1188_1) or (Ecto_sp3_F_contig57328_13591_1) or (Ecto_sp3_F_contig15587_3868_1) or (Ecto_sp3_F_contig9056_17228_1) or (Ecto_sp3_F_contig15049_3561_1) or (Ecto_sp3_F_contig1805_5108_1) or (Ecto_sp3_F_contig1722_4718_1) or (Ecto_sp3_F_contig5015_12515_1) or (Ecto_sp3_F_contig1729_4745_1) or (Ecto_sp3_F_contig12239_1803_1) or (Ecto_sp3_F_contig6498_14554_1) or (Ecto_sp3_F_contig134_2572_1) or (Ecto_sp3_F_contig23969_7228_1) or (Ecto_sp3_F_contig27755_8292_1) or (Ecto_sp3_F_contig31741_9222_1) or (Ecto_sp3_F_contig7734_15886_1) or (Ecto_sp3_F_contig9671_17755_1) or (Ecto_sp3_F_contig28400_8444_1) or (Ecto_sp3_F_contig7358_15487_1) or (Ecto_sp3_F_contig3079_9014_1) or (Ecto_sp3_F_contig20083_5966_1) or (Ecto_sp3_F_contig4173_11091_1) or (Ecto_sp3_F_contig248_7477_1) or (Ecto_sp3_F_contig229_6936_1) or (Ecto_sp3_F_contig4432_11516_1) or (Ecto_sp3_F_contig7746_15894_1) or (Ecto_sp3_F_contig3745_10337_1) or (Ecto_sp3_F_contig4790_12143_1) or (Ecto_sp3_F_contig17136_4682_1) or (Ecto_sp3_F_contig677_14850_1) or (Ecto_sp3_F_contig5802_13705_1) or (Ecto_sp3_F_contig12119_1721_1) or (Ecto_sp3_F_contig14076_3002_1) or (Ecto_sp3_F_contig2412_7280_1) or (Ecto_sp3_F_contig8743_16922_1) or (Ecto_sp3_F_contig778_15926_1) or (Ecto_sp3_F_contig1846_5302_1) or (Ecto_sp3_F_contig5459_13177_1) or (Ecto_sp3_F_contig8092_16275_1) or (Ecto_sp3_F_contig706_15158_1) or (Ecto_sp3_F_contig4820_12207_1) or (Ecto_sp3_F_contig13201_2452_1) or (Ecto_sp3_F_contig15502_3831_1) or (Ecto_sp3_F_contig2755_8236_1) or (Ecto_sp3_F_contig17542_4857_1) or (Ecto_sp3_F_contig6362_14413_1) or (Ecto_sp3_F_contig1157_1327_1) or (Ecto_sp3_F_contig11890_1545_1) or (Ecto_sp3_F_contig7495_15638_1) or (Ecto_sp3_F_contig917_17330_1) or (Ecto_sp3_F_contig4307_11302_1) or (Ecto_sp3_F_contig19053_5526_1) or (Ecto_sp3_F_contig2948_8709_1) or (Ecto_sp3_F_contig42351_11183_1) or (Ecto_sp3_F_contig11638_1378_1) or (Ecto_sp3_F_contig1932_5656_1) or (Ecto_sp3_F_contig141_3022_1) or (Ecto_sp3_F_contig4950_12408_1) or (Ecto_sp3_F_contig47_11979_1) or (Ecto_sp3_F_contig3540_9968_1) or (Ecto_sp3_F_contig749_15633_1) or (Ecto_sp3_F_contig1240_1916_1) or (Ecto_sp3_F_contig8806_16967_1) or (Ecto_sp3_F_contig20504_6112_1) or (Ecto_sp3_F_contig56363_13452_1) or (Ecto_sp3_F_contig3413_9722_1) or (Ecto_sp3_F_contig4023_10823_1) or (Ecto_sp3_F_contig3606_10084_1) or (Ecto_sp3_F_contig15251_3677_1) or (Ecto_sp3_F_contig4826_12215_1) or (Ecto_sp3_F_contig9435_17548_1) or (Ecto_sp3_F_contig16055_4136_1) or (Ecto_sp3_F_contig9127_17295_1) or (Ecto_sp3_F_contig16606_4431_1) or (Ecto_sp3_F_contig21837_6576_1) or (Ecto_sp3_F_contig603_13993_1) or (Ecto_sp3_F_contig2021_6010_1) or (Ecto_sp3_F_contig937_17496_1) or (Ecto_sp3_F_contig1317_2421_1) or (Ecto_sp3_F_contig7574_15729_1) or (Ecto_sp3_F_contig3673_10215_1) or (Ecto_sp3_F_contig60209_13984_1) or (Ecto_sp3_F_contig1198_1614_1) or (Ecto_sp3_F_contig5668_13491_1) or (Ecto_sp3_F_contig4323_11336_1) or (Ecto_sp3_F_contig43811_11434_1) or (Ecto_sp3_F_contig32943_9481_1) or (Ecto_sp3_F_contig10645_613_1) or (Ecto_sp3_F_contig7867_16021_1) or (Ecto_sp3_F_contig33094_9513_1) or (Ecto_sp3_F_contig12355_1883_1) or (Ecto_sp3_F_contig866_16835_1) or (Ecto_sp3_F_contig5775_13658_1) or (Ecto_sp3_F_contig2989_8801_1) or (Ecto_sp3_F_contig41_10960_1) or (Ecto_sp3_F_contig3_8846_1) or (Ecto_sp3_F_contig12452_1953_1) or (Ecto_sp3_F_contig91_17273_1) or (Ecto_sp3_F_contig8484_16673_1) or (Ecto_sp3_F_contig4261_11228_1) or (Ecto_sp3_F_contig2603_7830_1) or (Ecto_sp3_F_contig398_10737_1) or (Ecto_sp3_F_contig18734_5407_1) or (Ecto_sp3_F_contig9658_17744_1) or (Ecto_sp3_F_contig10424_451_1) or (Ecto_sp3_F_contig60_13956_1) or (Ecto_sp3_F_contig9466_17579_1) or (Ecto_sp3_F_contig29185_8650_1) or (Ecto_sp3_F_contig7917_16079_1) or (Ecto_sp3_F_contig4854_12264_1) or (Ecto_sp3_F_contig905_17222_1) or (Ecto_sp3_F_contig24157_7289_1) or (Ecto_sp3_F_contig12582_2051_1) or (Ecto_sp3_F_contig5911_13848_1) or (Ecto_sp3_F_contig1489_3460_1) or (Ecto_sp3_F_contig778_15925_1) or (Ecto_sp3_F_contig4464_11573_1) or (Ecto_sp3_F_contig4413_11484_1) or (Ecto_sp3_F_contig38245_10481_1) or (Ecto_sp3_F_contig3207_9301_1) or (Ecto_sp3_F_contig2243_6781_1) or (Ecto_sp3_F_contig121_1701_1) or (Ecto_sp3_F_contig17913_5031_1) or (Ecto_sp3_F_contig3248_9387_1) or (Ecto_sp3_F_contig10586_576_1) or (Ecto_sp3_F_contig9005_17187_1) or (Ecto_sp3_F_contig199_5876_1) or (Ecto_sp3_F_contig4738_12055_1) or (Ecto_sp3_F_contig8545_16736_1) or (Ecto_sp3_F_contig1347_2613_1) or (Ecto_sp3_F_contig7022_15114_1) or (Ecto_sp3_F_contig6179_14192_1) or (Ecto_sp3_F_contig154_3763_1) or (Ecto_sp3_F_contig3268_9433_1) or (Ecto_sp3_F_contig2327_7050_1) or (Ecto_sp3_F_contig38195_10471_1) or (Ecto_sp3_F_contig636_14411_1) or (Ecto_sp3_F_contig8941_17110_1) or (Ecto_sp3_F_contig9326_17458_1) or (Ecto_sp3_F_contig14_2933_1) or (Ecto_sp3_F_contig55709_13341_1) or (Ecto_sp3_F_contig13355_2548_1) or (Ecto_sp3_F_contig10399_434_1) or (Ecto_sp3_F_contig43446_11370_1) or (Ecto_sp3_F_contig1029_338_1) or (Ecto_sp3_F_contig3105_9061_1) or (Ecto_sp3_F_contig2869_8517_1) or (Ecto_sp3_F_contig3446_9779_1) or (Ecto_sp3_F_contig6027_13988_1) or (Ecto_sp3_F_contig12940_2278_1) or (Ecto_sp3_F_contig10645_614_1) or (Ecto_sp3_F_contig3465_9818_1) or (Ecto_sp3_F_contig8881_17050_1) or (Ecto_sp3_F_contig515_12719_1) or (Ecto_sp3_F_contig7364_15499_1) or (Ecto_sp3_F_contig3503_9899_1) or (Ecto_sp3_F_contig2739_8180_1) or (Ecto_sp3_F_contig4332_11348_1) or (Ecto_sp3_F_contig8531_16721_1) or (Ecto_sp3_F_contig16966_4590_1) or (Ecto_sp3_F_contig437_11417_1) or (Ecto_sp3_F_contig12119_1720_1) or (Ecto_sp3_F_contig7643_15805_1) or (Ecto_sp3_F_contig72_15315_1) or (Ecto_sp3_F_contig10797_734_1) or (Ecto_sp3_F_contig5231_12841_1) or (Ecto_sp3_F_contig22231_6721_1) or (Ecto_sp3_F_contig18338_5251_1) or (Ecto_sp3_F_contig15611_3886_1) or (Ecto_sp3_F_contig9227_17372_1) or (Ecto_sp3_F_contig23277_7053_1) or (Ecto_sp3_F_contig9497_17603_1) or (Ecto_sp3_F_contig10658_624_1) or (Ecto_sp3_F_contig3382_9660_1) or (Ecto_sp3_F_contig4403_11467_1) or (Ecto_sp3_F_contig517_12755_1) or (Ecto_sp3_F_contig2230_6744_1) or (Ecto_sp3_F_contig3720_10293_1) or (Ecto_sp3_F_contig13158_2415_1) or (Ecto_sp3_F_contig42_11134_1) or (Ecto_sp3_F_contig1410_3027_1) or (Ecto_sp3_F_contig230_6965_1) or (Ecto_sp3_F_contig17862_5003_1) or (Ecto_sp3_F_contig5130_12693_1) or (Ecto_sp3_F_contig4143_11035_1) or (Ecto_sp3_F_contig47068_11996_1) or (Ecto_sp3_F_contig298_8780_1) or (Ecto_sp3_F_contig1870_5398_1) or (Ecto_sp3_F_contig2345_7091_1) or (Ecto_sp3_F_contig8651_16829_1) or (Ecto_sp3_F_contig1298_2302_1) or (Ecto_sp3_F_contig19131_5562_1) or (Ecto_sp3_F_contig48413_12245_1) or (Ecto_sp3_F_contig2141_6432_1) or (Ecto_sp3_F_contig14134_3045_1) or (Ecto_sp3_F_contig10745_702_1) or (Ecto_sp3_F_contig10777_723_1) or (Ecto_sp3_F_contig13748_2773_1) or (Ecto_sp3_F_contig25555_7694_1) or (Ecto_sp3_F_contig603_13994_1) or (Ecto_sp3_F_contig46039_11813_1) or (Ecto_sp3_F_contig12485_1974_1) or (Ecto_sp3_F_contig11_884_1) or (Ecto_sp3_F_contig6556_14612_1) or (Ecto_sp3_F_contig838_16563_1) or (Ecto_sp3_F_contig8305_16508_1) or (Ecto_sp3_F_contig5468_13187_1) or (Ecto_sp3_F_contig1411_3033_1) or (Ecto_sp3_F_contig3012_8882_1) or (Ecto_sp3_F_contig15654_3907_1) or (Ecto_sp3_F_contig378_10393_1) or (Ecto_sp3_F_contig7416_15561_1) or (Ecto_sp3_F_contig1320_2451_1) or (Ecto_sp3_F_contig5200_12800_1) or (Ecto_sp3_F_contig7529_15681_1) or (Ecto_sp3_F_contig14983_3515_1) or (Ecto_sp3_F_contig791_16071_1) or (Ecto_sp3_F_contig130_2316_1) or (Ecto_sp3_F_contig11609_1359_1) or (Ecto_sp3_F_contig347_9827_1) or (Ecto_sp3_F_contig7971_16150_1) or (Ecto_sp3_F_contig180_5077_1) or (Ecto_sp3_F_contig6854_14936_1) or (Ecto_sp3_F_contig90_17181_1) or (Ecto_sp3_F_contig6124_14129_1) or (Ecto_sp3_F_contig1488_3453_1) or (Ecto_sp3_F_contig51_12638_1) or (Ecto_sp3_F_contig3123_9106_1) or (Ecto_sp3_F_contig11111_986_1) or (Ecto_sp3_F_contig3592_10053_1) or (Ecto_sp3_F_contig2242_6778_1) or (Ecto_sp3_F_contig6798_14870_1) or (Ecto_sp3_F_contig1315_2407_1) or (Ecto_sp3_F_contig3429_9749_1) or (Ecto_sp3_F_contig1350_2639_1) or (Ecto_sp3_F_contig14167_3064_1) or (Ecto_sp3_F_contig3_8840_1) or (Ecto_sp3_F_contig9677_17760_1) or (Ecto_sp3_F_contig1048_486_1) or (Ecto_sp3_F_contig47577_12085_1) or (Ecto_sp3_F_contig739_15526_1) or (Ecto_sp3_F_contig15386_3756_1) or (Ecto_sp3_F_contig1233_1862_1) or (Ecto_sp3_F_contig6335_14381_1) or (Ecto_sp3_F_contig4855_12265_1) or (Ecto_sp3_F_contig19_5501_1) or (Ecto_sp3_F_contig3944_10680_1) or (Ecto_sp3_F_contig5962_13908_1) or (Ecto_sp3_F_contig12266_1818_1) or (Ecto_sp3_F_contig7884_16041_1) or (Ecto_sp3_F_contig323_9351_1) or (Ecto_sp3_F_contig1491_3471_1) or (Ecto_sp3_F_contig41872_11110_1) or (Ecto_sp3_F_contig97_17777_1) or (Ecto_sp3_F_contig47689_12105_1) or (Ecto_sp3_F_contig5702_13555_1) or (Ecto_sp3_F_contig7674_15831_1) or (Ecto_sp3_F_contig716_15268_1) or (Ecto_sp3_F_contig2995_8819_1) or (Ecto_sp3_F_contig11455_1232_1) or (Ecto_sp3_F_contig4567_11732_1) or (Ecto_sp3_F_contig12690_2124_1) or (Ecto_sp3_F_contig1884_5440_1) or (Ecto_sp3_F_contig17233_4724_1) or (Ecto_sp3_F_contig8097_16280_1) or (Ecto_sp3_F_contig443_11512_1) or (Ecto_sp3_F_contig7657_15814_1) or (Ecto_sp3_F_contig13086_2362_1) or (Ecto_sp3_F_contig9567_17665_1) or (Ecto_sp3_F_contig11095_973_1) or (Ecto_sp3_F_contig15504_3832_1) or (Ecto_sp3_F_contig1628_4248_1) or (Ecto_sp3_F_contig4391_11445_1) or (Ecto_sp3_F_contig3982_10741_1) or (Ecto_sp3_F_contig106_587_1) or (Ecto_sp3_F_contig5577_13352_1) or (Ecto_sp3_F_contig46022_11809_1) or (Ecto_sp3_F_contig47340_12050_1) or (Ecto_sp3_F_contig2129_6394_1) or (Ecto_sp3_F_contig6236_14268_1) or (Ecto_sp3_F_contig3967_10716_1) or (Ecto_sp3_F_contig26663_7992_1) or (Ecto_sp3_F_contig4023_10824_1) or (Ecto_sp3_F_contig9311_17441_1) or (Ecto_sp3_F_contig1984_5854_1) or (Ecto_sp3_F_contig416_11068_1) or (Ecto_sp3_F_contig37181_10289_1) or (Ecto_sp3_F_contig726_15389_1) or (Ecto_sp3_F_contig297_8754_1) or (Ecto_sp3_F_contig6141_14146_1) or (Ecto_sp3_F_contig32243_9339_1) or (Ecto_sp3_F_contig41631_11073_1) or (Ecto_sp3_F_contig8130_16326_1) or (Ecto_sp3_F_contig1260_2067_1) or (Ecto_sp3_F_contig468_11945_1) or (Ecto_sp3_F_contig222_6704_1) or (Ecto_sp3_F_contig7889_16044_1) or (Ecto_sp3_F_contig14627_3321_1) or (Ecto_sp3_F_contig1629_4254_1) or (Ecto_sp3_F_contig8656_16832_1) or (Ecto_sp3_F_contig639_14436_1) or (Ecto_sp3_F_contig6245_14277_1) or (Ecto_sp3_F_contig67_14773_1) or (Ecto_sp3_F_contig11939_1581_1) or (Ecto_sp3_F_contig7143_15244_1) or (Ecto_sp3_F_contig3324_9542_1) or (Ecto_sp3_F_contig11282_1116_1) or (Ecto_sp3_F_contig11675_1404_1) or (Ecto_sp3_F_contig2239_6765_1) or (Ecto_sp3_F_contig10119_209_1) or (Ecto_sp3_F_contig16705_4478_1) or (Ecto_sp3_F_contig13474_2614_1) or (Ecto_sp3_F_contig15789_3982_1) or (Ecto_sp3_F_contig1636_4286_1) or (Ecto_sp3_F_contig4089_10934_1) or (Ecto_sp3_F_contig1095_847_1) or (Ecto_sp3_F_contig99_17933_1) or (Ecto_sp3_F_contig3372_9635_1) or (Ecto_sp3_F_contig16437_4332_1) or (Ecto_sp3_F_contig7168_15278_1) or (Ecto_sp3_F_contig1535_3731_1) or (Ecto_sp3_F_contig2852_8478_1) or (Ecto_sp3_F_contig2578_7748_1) or (Ecto_sp3_F_contig845_16638_1) or (Ecto_sp3_F_contig2118_6353_1) or (Ecto_sp3_F_contig347_9829_1) or (Ecto_sp3_F_contig13203_2453_1) or (Ecto_sp3_F_contig3911_10625_1) or (Ecto_sp3_F_contig10516_522_1) or (Ecto_sp3_F_contig8930_17100_1) or (Ecto_sp3_F_contig882_16986_1) or (Ecto_sp3_F_contig3_8842_1) or (Ecto_sp3_F_contig4970_12442_1) or (Ecto_sp3_F_contig742_15565_1) or (Ecto_sp3_F_contig741_15554_1) or (Ecto_sp3_F_contig8769_16940_1) or (Ecto_sp3_F_contig67_14767_1) or (Ecto_sp3_F_contig2664_7986_1) or (Ecto_sp3_F_contig4642_11879_1) or (Ecto_sp3_F_contig3921_10642_1) or (Ecto_sp3_F_contig12547_2022_1) or (Ecto_sp3_F_contig20369_6058_1) or (Ecto_sp3_F_contig1628_4249_1) or (Ecto_sp3_F_contig17049_4641_1) or (Ecto_sp3_F_contig3258_9410_1) or (Ecto_sp3_F_contig58427_13753_1) or (Ecto_sp3_F_contig262_7882_1) or (Ecto_sp3_F_contig3134_9129_1) or (Ecto_sp3_F_contig10618_600_1) or (Ecto_sp3_F_contig3094_9040_1) or (Ecto_sp3_F_contig11669_1400_1) or (Ecto_sp3_F_contig37210_10297_1) or (Ecto_sp3_F_contig220_6631_1) or (Ecto_sp3_F_contig3890_10591_1) or (Ecto_sp3_F_contig12083_1687_1) or (Ecto_sp3_F_contig899_17158_1) or (Ecto_sp3_F_contig3624_10122_1) or (Ecto_sp3_F_contig325_9391_1) or (Ecto_sp3_F_contig1891_5468_1) or (Ecto_sp3_F_contig114_1197_1) or (Ecto_sp3_F_contig6516_14579_1) or (Ecto_sp3_F_contig35037_9900_1) or (Ecto_sp3_F_contig16827_4533_1) or (Ecto_sp3_F_contig16485_4357_1) or (Ecto_sp3_F_contig488_12303_1) or (Ecto_sp3_F_contig379_10408_1) or (Ecto_sp3_F_contig2914_8637_1) or (Ecto_sp3_F_contig6884_14969_1) or (Ecto_sp3_F_contig3177_9228_1) or (Ecto_sp3_F_contig9559_17657_1) or (Ecto_sp3_F_contig6104_14101_1) or (Ecto_sp3_F_contig6537_14593_1) or (Ecto_sp3_F_contig150_3528_1) or (Ecto_sp3_F_contig6813_14892_1) or (Ecto_sp3_F_contig1822_5188_1) or (Ecto_sp3_F_contig1133_1148_1) or (Ecto_sp3_F_contig3134_9130_1) or (Ecto_sp3_F_contig4891_12314_1) or (Ecto_sp3_F_contig2387_7199_1) or (Ecto_sp3_F_contig10713_672_1) or (Ecto_sp3_F_contig3039_8939_1) or (Ecto_sp3_F_contig3_8841_1) or (Ecto_sp3_F_contig7099_15192_1) or (Ecto_sp3_F_contig6437_14498_1) or (Ecto_sp3_F_contig27644_8266_1) or (Ecto_sp3_F_contig134_2569_1) or (Ecto_sp3_F_contig13441_2597_1) or (Ecto_sp3_F_contig9523_17625_1) or (Ecto_sp3_F_contig20220_6015_1) or (Ecto_sp3_F_contig10400_440_1) or (Ecto_sp3_F_contig5157_12732_1) or (Ecto_sp3_F_contig40591_10884_1) or (Ecto_sp3_F_contig257_7732_1) or (Ecto_sp3_F_contig441_11478_1) or (Ecto_sp3_F_contig9877_17915_1) or (Ecto_sp3_F_contig1205_1666_1) or (Ecto_sp3_F_contig1277_2175_1) or (Ecto_sp3_F_contig7101_15198_1) or (Ecto_sp3_F_contig3300_9497_1) or (Ecto_sp3_F_contig11939_1582_1) or (Ecto_sp3_F_contig1794_5045_1) or (Ecto_sp3_F_contig3876_10569_1) or (Ecto_sp3_F_contig17275_4738_1) or (Ecto_sp3_F_contig7168_15277_1) or (Ecto_sp3_F_contig5039_12554_1) or (Ecto_sp3_F_contig1468_3348_1) or (Ecto_sp3_F_contig10624_604_1) or (Ecto_sp3_F_contig26192_7880_1) or (Ecto_sp3_F_contig35101_9914_1) or (Ecto_sp3_F_contig437_11416_1) or (Ecto_sp3_F_contig12415_1926_1) or (Ecto_sp3_F_contig254_7652_1) or (Ecto_sp3_F_contig6774_14852_1) or (Ecto_sp3_F_contig7276_15407_1) or (Ecto_sp3_F_contig574_13600_1) or (Ecto_sp3_F_contig1944_5700_1) or (Ecto_sp3_F_contig3606_10086_1) or (Ecto_sp3_F_contig1808_5128_1) or (Ecto_sp3_F_contig7816_15966_1) or (Ecto_sp3_F_contig18930_5480_1) or (Ecto_sp3_F_contig6217_14242_1) or (Ecto_sp3_F_contig4693_11969_1) or (Ecto_sp3_F_contig2917_8647_1) or (Ecto_sp3_F_contig4558_11720_1) or (Ecto_sp3_F_contig13136_2395_1) or (Ecto_sp3_F_contig10318_364_1) or (Ecto_sp3_F_contig14875_3449_1) or (Ecto_sp3_F_contig15620_3890_1) or (Ecto_sp3_F_contig5077_12605_1) or (Ecto_sp3_F_contig874_16919_1) or (Ecto_sp3_F_contig43193_11327_1) or (Ecto_sp3_F_contig9123_17293_1) or (Ecto_sp3_F_contig1647_4351_1) or (Ecto_sp3_F_contig14359_3160_1) or (Ecto_sp3_F_contig2538_7641_1) or (Ecto_sp3_F_contig42025_11144_1) or (Ecto_sp3_F_contig382_10475_1) or (Ecto_sp3_F_contig1225_1808_1) or (Ecto_sp3_F_contig7815_15965_1) or (Ecto_sp3_F_contig6765_14844_1) or (Ecto_sp3_F_contig48887_12310_1) or (Ecto_sp3_F_contig75_15647_1) or (Ecto_sp3_F_contig511_12657_1) or (Ecto_sp3_F_contig1368_2742_1) or (Ecto_sp3_F_contig7190_15298_1) or (Ecto_sp3_F_contig45145_11660_1) or (Ecto_sp3_F_contig582_13727_1) or (Ecto_sp3_F_contig4144_11036_1) or (Ecto_sp3_F_contig2288_6923_1) or (Ecto_sp3_F_contig1707_4646_1) or (Ecto_sp3_F_contig17542_4856_1) or (Ecto_sp3_F_contig14934_3488_1) or (Ecto_sp3_F_contig2147_6450_1) or (Ecto_sp3_F_contig5919_13856_1) or (Ecto_sp3_F_contig40588_10882_1) or (Ecto_sp3_F_contig539_13078_1) or (Ecto_sp3_F_contig7444_15589_1) or (Ecto_sp3_F_contig10134_223_1) or (Ecto_sp3_F_contig60963_14088_1) or (Ecto_sp3_F_contig5251_12866_1) or (Ecto_sp3_F_contig11_885_1) or (Ecto_sp3_F_contig13941_2892_1) or (Ecto_sp3_F_contig3035_8931_1) or (Ecto_sp3_F_contig3180_9237_1) or (Ecto_sp3_F_contig24796_7472_1) or (Ecto_sp3_F_contig1932_5653_1) or (Ecto_sp3_F_contig13733_2764_1) or (Ecto_sp3_F_contig1322_2462_1) or (Ecto_sp3_F_contig2937_8685_1) or (Ecto_sp3_F_contig9155_17316_1) or (Ecto_sp3_F_contig5012_12512_1) or (Ecto_sp3_F_contig7466_15608_1) or (Ecto_sp3_F_contig7109_15208_1) or (Ecto_sp3_F_contig43470_11372_1) or (Ecto_sp3_F_contig1999_5917_1) or (Ecto_sp3_F_contig17801_4977_1) or (Ecto_sp3_F_contig158_3988_1) or (Ecto_sp3_F_contig7635_15799_1) or (Ecto_sp3_F_contig49612_12425_1) or (Ecto_sp3_F_contig4728_12035_1) or (Ecto_sp3_F_contig14834_3429_1) or (Ecto_sp3_F_contig39841_10748_1) or (Ecto_sp3_F_contig7385_15522_1) or (Ecto_sp3_F_contig16707_4479_1) or (Ecto_sp3_F_contig9050_17224_1) or (Ecto_sp3_F_contig6594_14649_1) or (Ecto_sp3_F_contig5792_13686_1) or (Ecto_sp3_F_contig23517_7109_1) or (Ecto_sp3_F_contig10210_285_1) or (Ecto_sp3_F_contig244_7358_1) or (Ecto_sp3_F_contig6903_14996_1) or (Ecto_sp3_F_contig11062_941_1) or (Ecto_sp3_F_contig6386_14432_1) or (Ecto_sp3_F_contig363_10135_1) or (Ecto_sp3_F_contig72_15321_1) or (Ecto_sp3_F_contig4499_11634_1) or (Ecto_sp3_F_contig24502_7398_1) or (Ecto_sp3_F_contig4649_11889_1) or (Ecto_sp3_F_contig34651_9820_1) or (Ecto_sp3_F_contig674_14820_1) or (Ecto_sp3_F_contig838_16564_1) or (Ecto_sp3_F_contig6468_14531_1) or (Ecto_sp3_F_contig5801_13704_1) or (Ecto_sp3_F_contig4397_11453_1) or (Ecto_sp3_F_contig4428_11509_1) or (Ecto_sp3_F_contig528_12915_1) or (Ecto_sp3_F_contig11027_916_1) or (Ecto_sp3_F_contig24974_7522_1) or (Ecto_sp3_F_contig8144_16342_1) or (Ecto_sp3_F_contig1527_3683_1) or (Ecto_sp3_F_contig8577_16761_1) or (Ecto_sp3_F_contig100_98_1) or (Ecto_sp3_F_contig3574_10021_1) or (Ecto_sp3_F_contig5961_13907_1) or (Ecto_sp3_F_contig7098_15191_1) or (Ecto_sp3_F_contig19939_5899_1) or (Ecto_sp3_F_contig1022_292_1) or (Ecto_sp3_F_contig15355_3735_1) or (Ecto_sp3_F_contig5536_13294_1) or (Ecto_sp3_F_contig5426_13128_1) or (Ecto_sp3_F_contig3547_9982_1) or (Ecto_sp3_F_contig19269_5619_1) or (Ecto_sp3_F_contig3210_9310_1) or (Ecto_sp3_F_contig10883_799_1) or (Ecto_sp3_F_contig14432_3209_1) or (Ecto_sp3_F_contig435_11382_1) or (Ecto_sp3_F_contig1439_3181_1) or (Ecto_sp3_F_contig1142_1210_1) or (Ecto_sp3_F_contig2425_7318_1) or (Ecto_sp3_F_contig18020_5094_1) or (Ecto_sp3_F_contig14974_3510_1) or (Ecto_sp3_F_contig214_6429_1) or (Ecto_sp3_F_contig24845_7490_1) or (Ecto_sp3_F_contig3863_10548_1) or (Ecto_sp3_F_contig5040_12557_1) or (Ecto_sp3_F_contig8951_17116_1) or (Ecto_sp3_F_contig441_11477_1) or (Ecto_sp3_F_contig4317_11324_1) or (Ecto_sp3_F_contig1335_2545_1) or (Ecto_sp3_F_contig1900_5505_1) or (Ecto_sp3_F_contig5033_12549_1) or (Ecto_sp3_F_contig97_17776_1) or (Ecto_sp3_F_contig8045_16224_1) or (Ecto_sp3_F_contig1306_2351_1) or (Ecto_sp3_F_contig2986_8796_1) or (Ecto_sp3_F_contig7657_15815_1) or (Ecto_sp3_F_contig4146_11038_1) or (Ecto_sp3_F_contig4153_11053_1) or (Ecto_sp3_F_contig5966_13911_1) or (Ecto_sp3_F_contig350_9896_1) or (Ecto_sp3_F_contig20086_5968_1) or (Ecto_sp3_F_contig71_15195_1) or (Ecto_sp3_F_contig824_16444_1) or (Ecto_sp3_F_contig6719_14795_1) or (Ecto_sp3_F_contig33891_9672_1) or (Ecto_sp3_F_contig3986_10751_1) or (Ecto_sp3_F_contig1457_3287_1) or (Ecto_sp3_F_contig6162_14173_1) or (Ecto_sp3_F_contig33589_9606_1) or (Ecto_sp3_F_contig30456_8951_1) or (Ecto_sp3_F_contig2019_6000_1) or (Ecto_sp3_F_contig1077_718_1) or (Ecto_sp3_F_contig34961_9883_1) or (Ecto_sp3_F_contig161_4162_1) or (Ecto_sp3_F_contig2759_8252_1) or (Ecto_sp3_F_contig15813_4005_1) or (Ecto_sp3_F_contig8910_17085_1) or (Ecto_sp3_F_contig14380_3175_1) or (Ecto_sp3_F_contig3674_10216_1) or (Ecto_sp3_F_contig3063_8977_1) or (Ecto_sp3_F_contig4388_11441_1) or (Ecto_sp3_F_contig5031_12547_1) or (Ecto_sp3_F_contig706_15157_1) or (Ecto_sp3_F_contig6776_14854_1) or (Ecto_sp3_F_contig6716_14792_1) or (Ecto_sp3_F_contig6938_15029_1) or (Ecto_sp3_F_contig18631_5366_1) or (Ecto_sp3_F_contig13238_2475_1) or (Ecto_sp3_F_contig10048_138_1) or (Ecto_sp3_F_contig51604_12742_1) or (Ecto_sp3_F_contig19955_5906_1) or (Ecto_sp3_F_contig5817_13725_1) or (Ecto_sp3_F_contig80_16177_1) or (Ecto_sp3_F_contig592_13858_1) or (Ecto_sp3_F_contig7234_15361_1) or (Ecto_sp3_F_contig9736_17803_1) or (Ecto_sp3_F_contig31677_9209_1) or (Ecto_sp3_F_contig453_11687_1) or (Ecto_sp3_F_contig20114_5974_1) or (Ecto_sp3_F_contig6637_14700_1) or (Ecto_sp3_F_contig33695_9629_1) or (Ecto_sp3_F_contig167_4476_1) or (Ecto_sp3_F_contig4711_12000_1) or (Ecto_sp3_F_contig1445_3217_1) or (Ecto_sp3_F_contig24_7238_1) or (Ecto_sp3_F_contig16191_4210_1) or (Ecto_sp3_F_contig2882_8553_1) or (Ecto_sp3_F_contig10412_447_1) or (Ecto_sp3_F_contig36967_10249_1) or (Ecto_sp3_F_contig2431_7328_1) or (Ecto_sp3_F_contig2007_5962_1) or (Ecto_sp3_F_contig22225_6716_1) or (Ecto_sp3_F_contig33870_9668_1) or (Ecto_sp3_F_contig1219_1766_1) or (Ecto_sp3_F_contig920_17355_1) or (Ecto_sp3_F_contig9933_17962_1) or (Ecto_sp3_F_contig1875_5411_1) or (Ecto_sp3_F_contig9388_17509_1) or (Ecto_sp3_F_contig7569_15725_1) or (Ecto_sp3_F_contig9623_17709_1) or (Ecto_sp3_F_contig5979_13922_1) or (Ecto_sp3_F_contig16171_4198_1) or (Ecto_sp3_F_contig2759_8251_1) or (Ecto_sp3_F_contig1948_5717_1) or (Ecto_sp3_F_contig7635_15800_1) or (Ecto_sp3_F_contig7142_15243_1) or (Ecto_sp3_F_contig15960_4069_1) or (Ecto_sp3_F_contig22069_6655_1) or (Ecto_sp3_F_contig9557_17655_1) or (Ecto_sp3_F_contig8001_16181_1) or (Ecto_sp3_F_contig8462_16656_1) or (Ecto_sp3_F_contig300_8860_1) or (Ecto_sp3_F_contig18308_5232_1) or (Ecto_sp3_F_contig10056_152_1) or (Ecto_sp3_F_contig1602_4122_1) or (Ecto_sp3_F_contig46661_11920_1) or (Ecto_sp3_F_contig4490_11624_1) or (Ecto_sp3_F_contig2668_7996_1) or (Ecto_sp3_F_contig30463_8954_1) or (Ecto_sp3_F_contig6546_14602_1) or (Ecto_sp3_F_contig10873_791_1) or (Ecto_sp3_F_contig6177_14188_1) or (Ecto_sp3_F_contig46721_11932_1) or (Ecto_sp3_F_contig1320_2450_1) or (Ecto_sp3_F_contig3258_9409_1) or (Ecto_sp3_F_contig13496_2634_1) or (Ecto_sp3_F_contig37908_10411_1) or (Ecto_sp3_F_contig24413_7366_1) or (Ecto_sp3_F_contig10355_391_1) or (Ecto_sp3_F_contig5382_13069_1) or (Ecto_sp3_F_contig7360_15494_1) or (Ecto_sp3_F_contig7984_16158_1) or (Ecto_sp3_F_contig12424_1933_1) or (Ecto_sp3_F_contig4151_11046_1) or (Ecto_sp3_F_contig4581_11758_1) or (Ecto_sp3_F_contig4766_12102_1) or (Ecto_sp3_F_contig1579_3983_1) or (Ecto_sp3_F_contig27124_8115_1) or (Ecto_sp3_F_contig5770_13653_1) or (Ecto_sp3_F_contig55316_13288_1) or (Ecto_sp3_F_contig4030_10833_1) or (Ecto_sp3_F_contig48053_12175_1) or (Ecto_sp3_F_contig9512_17613_1) or (Ecto_sp3_F_contig870_16880_1) or (Ecto_sp3_F_contig4664_11914_1) or (Ecto_sp3_F_contig3606_10085_1) or (Ecto_sp3_F_contig14547_3273_1) or (Ecto_sp3_F_contig507_12598_1) or (Ecto_sp3_F_contig6224_14255_1) or (Ecto_sp3_F_contig1310_2374_1) or (Ecto_sp3_F_contig6260_14296_1) or (Ecto_sp3_F_contig5265_12891_1) or (Ecto_sp3_F_contig4734_12049_1) or (Ecto_sp3_F_contig39390_10672_1) or (Ecto_sp3_F_contig4023_10822_1) or (Ecto_sp3_F_contig2802_8359_1) or (Ecto_sp3_F_contig2831_8423_1) or (Ecto_sp3_F_contig3730_10319_1) or (Ecto_sp3_F_contig4640_11877_1) or (Ecto_sp3_F_contig7725_15882_1) or (Ecto_sp3_F_contig1000_100_1) or (Ecto_sp3_F_contig19377_5671_1) or (Ecto_sp3_F_contig11220_1074_1) or (Ecto_sp3_F_contig14_2940_1) or (Ecto_sp3_F_contig4920_12356_1) or (Ecto_sp3_F_contig3465_9817_1) or (Ecto_sp3_F_contig91_17272_1) or (Ecto_sp3_F_contig616_14169_1) or (Ecto_sp3_F_contig42724_11244_1) or (Ecto_sp3_F_contig1077_717_1) or (Ecto_sp3_F_contig6295_14332_1) or (Ecto_sp3_F_contig4479_11600_1) or (Ecto_sp3_F_contig3002_8865_1) or (Ecto_sp3_F_contig2007_5961_1) or (Ecto_sp3_F_contig3829_10489_1) or (Ecto_sp3_F_contig6471_14534_1) or (Ecto_sp3_F_contig2608_7848_1) or (Ecto_sp3_F_contig8149_16347_1) or (Ecto_sp3_F_contig9534_17633_1) or (Ecto_sp3_F_contig23018_6975_1) or (Ecto_sp3_F_contig1444_3211_1) or (Ecto_sp3_F_contig18216_5187_1) or (Ecto_sp3_F_contig2060_6146_1) or (Ecto_sp3_F_contig6685_14746_1) or (Ecto_sp3_F_contig2906_8614_1) or (Ecto_sp3_F_contig494_12388_1) or (Ecto_sp3_F_contig10094_176_1) or (Ecto_sp3_F_contig1868_5389_1) or (Ecto_sp3_F_contig3489_9864_1) or (Ecto_sp3_F_contig5944_13881_1) or (Ecto_sp3_F_contig920_17356_1) or (Ecto_sp3_F_contig2534_7632_1) or (Ecto_sp3_F_contig128_2198_1) or (Ecto_sp3_F_contig10190_269_1) or (Ecto_sp3_F_contig130_2315_1) or (Ecto_sp3_F_contig2766_8271_1) or (Ecto_sp3_F_contig901_17193_1) or (Ecto_sp3_F_contig9798_17849_1) or (Ecto_sp3_F_contig2750_8218_1) or (Ecto_sp3_F_contig210_6289_1) or (Ecto_sp3_F_contig6595_14651_1) or (Ecto_sp3_F_contig175_4839_1) or (Ecto_sp3_F_contig610_14094_1) or (Ecto_sp3_F_contig1284_2223_1) or (Ecto_sp3_F_contig5022_12532_1) or (Ecto_sp3_F_contig35585_9994_1) or (Ecto_sp3_F_contig297_8756_1) or (Ecto_sp3_F_contig3945_10681_1) or (Ecto_sp3_F_contig219_6594_1) or (Ecto_sp3_F_contig11284_1117_1) or (Ecto_sp3_F_contig44495_11544_1) or (Ecto_sp3_F_contig2922_8657_1) or (Ecto_sp3_F_contig3147_9163_1) or (Ecto_sp3_F_contig17512_4845_1) or (Ecto_sp3_F_contig11169_1026_1) or (Ecto_sp3_F_contig11087_965_1) or (Ecto_sp3_F_contig575_13615_1) or (Ecto_sp3_F_contig15624_3892_1) or (Ecto_sp3_F_contig7790_15936_1) or (Ecto_sp3_F_contig1671_4482_1) or (Ecto_sp3_F_contig15442_3791_1) or (Ecto_sp3_F_contig6288_14326_1) or (Ecto_sp3_F_contig5451_13170_1) or (Ecto_sp3_F_contig886_17022_1) or (Ecto_sp3_F_contig2725_8144_1)

475. alpha-keto acid-omega-amidase
   a monoamide of a dicarboxylate + H2O => a dicarboxylate + ammonium  (cytosol)
   Genes: (Ecto_sp3_F_contig46_11798_1) or (Ecto_sp3_F_contig5337_12996_1) or (Ecto_sp3_F_contig2974_8767_1)

476. Oxaloacetate keto-enol-isomerase
   enol-oxaloacetate => oxaloacetate  (cytosol)
   Genes: Ecto_sp3_F_contig12186_1763_1

477. Peptidylproline cis-trans-isomerase
   a [protein]-L-proline (ω = 180) <=> a [protein]-L-proline (ω = 0)  (cytosol)
   Genes: (Ecto_sp3_F_contig3652_10177_1) or (Ecto_sp3_F_contig6624_14688_1) or (Ecto_sp3_F_contig4311_11316_1) or (Ecto_sp3_F_contig193_5637_1) or (Ecto_sp3_F_contig9651_17738_1) or (Ecto_sp3_F_contig5954_13896_1) or (Ecto_sp3_F_contig274_8190_1) or (Ecto_sp3_F_contig2200_6635_1) or (Ecto_sp3_F_contig9659_17745_1) or (Ecto_sp3_F_contig30456_8951_1) or (Ecto_sp3_F_contig2591_7787_1) or (Ecto_sp3_F_contig1714_4684_1) or (Ecto_sp3_F_contig8967_17128_1 and Ecto_sp3_F_contig2935_8681_1) or (Ecto_sp3_F_contig15593_3876_1) or (Ecto_sp3_F_contig13322_2532_1) or (Ecto_sp3_F_contig14236_3096_1) or (Ecto_sp3_F_contig20975_6274_1) or (Ecto_sp3_F_contig3157_9187_1) or (Ecto_sp3_F_contig452_11670_1) or (Ecto_sp3_F_contig1344_2595_1) or (Ecto_sp3_F_contig14392_3183_1) or (Ecto_sp3_F_contig3926_10648_1) or (Ecto_sp3_F_contig18079_5127_1) or (Ecto_sp3_F_contig425_11204_1) or (Ecto_sp3_F_contig12855_2229_1) or (Ecto_sp3_F_contig2003_5947_1) or (Ecto_sp3_F_contig5886_13808_1) or (Ecto_sp3_F_contig5223_12829_1) or (Ecto_sp3_F_contig446_11563_1) or (Ecto_sp3_F_contig12101_1706_1) or (Ecto_sp3_F_contig14499_3240_1 and Ecto_sp3_F_contig52671_12896_1) or (Ecto_sp3_F_contig7591_15749_1) or (Ecto_sp3_F_contig2679_8026_1) or (Ecto_sp3_F_contig4678_11941_1) or (Ecto_sp3_F_contig508_12609_1) or (Ecto_sp3_F_contig17697_4932_1) or (Ecto_sp3_F_contig13581_2680_1) or (Ecto_sp3_F_contig7125_15217_1) or (Ecto_sp3_F_contig536_13033_1) or (Ecto_sp3_F_contig4776_12122_1) or (Ecto_sp3_F_contig2029_6036_1) or (Ecto_sp3_F_contig1223_1796_1) or (Ecto_sp3_F_contig5034_12550_1) or (Ecto_sp3_F_contig14499_3240_1) or (Ecto_sp3_F_contig16606_4431_1) or (Ecto_sp3_F_contig376_10362_1) or (Ecto_sp3_F_contig6953_15044_1) or (Ecto_sp3_F_contig15318_3711_1) or (Ecto_sp3_F_contig2752_8223_1) or (Ecto_sp3_F_contig316_9193_1) or (Ecto_sp3_F_contig14020_2963_1) or (Ecto_sp3_F_contig171_4664_1) or (Ecto_sp3_F_contig4743_12064_1) or (Ecto_sp3_F_contig5038_12553_1 and Ecto_sp3_F_contig2835_8432_1) or (Ecto_sp3_F_contig45305_11689_1) or (Ecto_sp3_F_contig9072_17246_1) or (Ecto_sp3_F_contig686_14939_1) or (Ecto_sp3_F_contig54802_13213_1 and Ecto_sp3_F_contig14020_2963_1 and Ecto_sp3_F_contig376_10362_1 and Ecto_sp3_F_contig46706_11929_1) or (Ecto_sp3_F_contig2835_8432_1) or (Ecto_sp3_F_contig19316_5650_1) or (Ecto_sp3_F_contig3914_10627_1) or (Ecto_sp3_F_contig171_4663_1) or (Ecto_sp3_F_contig3585_10042_1) or (Ecto_sp3_F_contig57592_13633_1) or (Ecto_sp3_F_contig43428_11367_1) or (Ecto_sp3_F_contig3593_10054_1) or (Ecto_sp3_F_contig15318_3711_1 and Ecto_sp3_F_contig9072_17246_1) or (Ecto_sp3_F_contig5886_13808_1 and Ecto_sp3_F_contig60451_14018_1) or (Ecto_sp3_F_contig6851_14933_1) or (Ecto_sp3_F_contig22069_6655_1 and Ecto_sp3_F_contig16606_4431_1) or (Ecto_sp3_F_contig4117_10993_1) or (Ecto_sp3_F_contig2935_8681_1) or (Ecto_sp3_F_contig5815_13723_1) or (Ecto_sp3_F_contig3914_10628_1) or (Ecto_sp3_F_contig5294_12934_1) or (Ecto_sp3_F_contig3818_10465_1) or (Ecto_sp3_F_contig558_13357_1) or (Ecto_sp3_F_contig5838_13747_1) or (Ecto_sp3_F_contig15498_3826_1) or (Ecto_sp3_F_contig940_17525_1) or (Ecto_sp3_F_contig18079_5126_1 and Ecto_sp3_F_contig18079_5127_1) or (Ecto_sp3_F_contig786_16014_1) or (Ecto_sp3_F_contig4062_10893_1 and Ecto_sp3_F_contig5034_12550_1) or (Ecto_sp3_F_contig2003_5947_1 and Ecto_sp3_F_contig14499_3240_1 and Ecto_sp3_F_contig52671_12896_1) or (Ecto_sp3_F_contig18079_5126_1 and Ecto_sp3_F_contig18079_5127_1 and Ecto_sp3_F_contig7591_15748_1) or (Ecto_sp3_F_contig909_17263_1) or (Ecto_sp3_F_contig5038_12553_1)

478. peptidyl-tRNA:aminoacyl-tRNA N-peptidyltransferase
   a peptidyl-[tRNA] + a charged tRNA => a peptidyl-aminoacyl-[tRNA] + an uncharged tRNA  (cytosol)
   Genes: (predicted_F_distichus_contig58607_14718_1_vs_Ecto-sp3_F_contig67) or (predicted_S_latissima_F_contig2461_7735_1_vs_Ecto-sp3_F_contig67) or (predicted_Ecto_sp2_M_contig2985_8086_1_vs_Ecto-sp3_F_contig67) or (predicted_S_polyschides_M_contig969_19485_1_vs_Ecto-sp3_F_contig67) or (predicted_S_ischiensis_contig3_8931_1_vs_Ecto-sp3_F_contig67) or (predicted_D_herbacea_M_contig469_11330_1_vs_Ecto-sp3_F_contig67) or (predicted_S_polyschides_M_contig1595_4550_1_vs_Ecto-sp3_F_contig67) or (predicted_F_serratus_M_contig5507_15757_1_vs_Ecto-sp3_F_contig67) or (predicted_P_fluviatile_contig89_14963_1_vs_Ecto-sp3_F_contig67) or (predicted_S_dermatodea_contig44272_11485_1_vs_Ecto-sp3_F_contig67) or (predicted_H_paniculata_contig26383_7204_1_vs_Ecto-sp3_F_contig67) or (predicted_C_australica_Contig_106_13_1_vs_Ecto-sp3_F_contig67) or (predicted_H_elongata_contig259805_7772_1_vs_Ecto-sp3_F_contig67) or (predicted_S_latissima_F_contig4163_11396_1_vs_Ecto-sp3_F_contig67) or (predicted_H_paniculata_contig56149_13141_1_vs_Ecto-sp3_F_contig67) or (predicted_L_elsbetiae_contig361_10594_1_vs_Ecto-sp3_F_contig67) or (predicted_S_firma_M_contig27609_9028_1_vs_Ecto-sp3_F_contig67)

479. Polyamine oxidase
   N1-acetylspermine + dioxygen + H2O => N1-acetylspermidine + 3-aminopropanal + hydrogen peroxide  (cytosol)
   Genes: (Ecto_sp3_F_contig13087_2363_1) or (Ecto_sp3_F_contig211_6325_1)

480. 2'(3')-polynucleotidase
   a 3'-phosphopolynucleotide + H2O => a polynucleotide without a 3'-phosphate + phosphate  (cytosol)
   Genes: (Ecto_sp3_F_contig3959_10701_1 and Ecto_sp3_F_contig8177_16374_1 and Ecto_sp3_F_contig1981_5844_1) or (Ecto_sp3_F_contig1981_5844_1) or (Ecto_sp3_F_contig733_15463_1) or (Ecto_sp3_F_contig6415_14472_1) or (Ecto_sp3_F_contig3959_10701_1 and Ecto_sp3_F_contig1981_5844_1) or (Ecto_sp3_F_contig3959_10701_1)

481. 5'-hydroxyl RNA kinase
   a 5'-dephospho-[DNA] + ATP <=> a 5'-phospho-[DNA] + ADP + H+  (cytosol)
   Genes: (Ecto_sp3_F_contig2970_8757_1) or (Ecto_sp3_F_contig6415_14472_1) or (Ecto_sp3_F_contig10139_228_1) or (Ecto_sp3_F_contig9050_17224_1) or (Ecto_sp3_F_contig733_15463_1) or (Ecto_sp3_F_contig5394_13086_1) or (Ecto_sp3_F_contig1923_5598_1)

482. 5'-polynucleotidase
   a 5'-triphospho-purine-[mRNA] + H2O => a diphospho-5'-purine-3'-[mRNA] + phosphate + H+  (cytosol)
   Genes: Ecto_sp3_F_contig1127_1107_1

483. Prephenate:NADP+ oxidoreductase(decarboxylating)
   prephenate + NADP+ => 3-(4-hydroxyphenyl)pyruvate + CO2 + NADPH  (cytosol)
   Genes: Ecto_sp3_F_contig2577_7747_1

484. L-O-Phosphoserine phosphohydrolase
   L(or D)-O-phosphoserine + H2O + H+ => D-or-L-serine + phosphate  (cytosol)
   Genes: Ecto_sp3_F_contig8989_17156_1

485. ANase
   H2O + a purine ribonucleoside => D-ribofuranose + a purine base  (cytosol)
   Genes: (Ecto_sp3_F_contig15423_3782_1) or (Ecto_sp3_F_contig18392_5271_1)

486. RXN-14882
   aldehydo-D-ribose <=> D-ribofuranose  (cytosol)

487. PYRAZIN-RXN
   pyrazinamide + H2O => ammonium + pyrazine-2-carboxylate  (cytosol)
   Genes: Ecto_sp3_F_contig654_14597_1

488. NADPH2:quinone reductase
   NADPH + 2 a quinone + H+ => NADP+ + 2 a semiquinone  (cytosol)
   Genes: Ecto_sp3_F_contig2294_6948_1

489. R4-RXN
   an organic hydroperoxide + NADH + H+ => H2O + an alcohol + NAD+  (cytosol)
   Genes: (Ecto_sp3_F_contig5331_12990_1) or (Ecto_sp3_F_contig4175_11094_1) or (Ecto_sp3_F_contig5554_13314_1) or (Ecto_sp3_F_contig1383_2828_1) or (Ecto_sp3_F_contig5954_13895_1) or (Ecto_sp3_F_contig9169_17327_1) or (Ecto_sp3_F_contig9303_17433_1) or (Ecto_sp3_F_contig1600_4110_1) or (Ecto_sp3_F_contig3_8830_1) or (Ecto_sp3_F_contig14170_3067_1)

490. Renilla-luciferin:oxygen 2-oxidoreductase (decarboxylating)
   a coelenterazine + dioxygen => an excited coelenteramide monoanion + CO2 + H+  (cytosol)
   Genes: Ecto_sp3_F_contig4131_11017_1

491. all-trans-retinol dehydrogenase (NAD)
   all-trans-retinol + NAD+ <=> all-trans-retinal + H+ + NADH  (cytosol)
   Genes: (Ecto_sp3_F_contig16489_4359_1) or (Ecto_sp3_F_contig5002_12495_1)

492. N-ribosylpyrimidine nucleosidase
   a pyrimidine nucleoside + H2O + H+ => a pyrimidine base + D-ribofuranose  (cytosol)
   Genes: Ecto_sp3_F_contig18392_5271_1

493. ATP:[DNA-directed RNA polymerase] phosphotransferase
   ATP + [a DNA-directed RNA-polymerase] => ADP + phospho-[DNA-directed RNA-polymerase]  (cytosol)
   Genes: (Ecto_sp3_F_contig10108_197_1) or (Ecto_sp3_F_contig2409_7271_1) or (Ecto_sp3_F_contig10823_752_1 and Ecto_sp3_F_contig10823_753_1 and Ecto_sp3_F_contig126_2064_1) or (Ecto_sp3_F_contig2631_7915_1) or (Ecto_sp3_F_contig10177_256_1) or (Ecto_sp3_F_contig10696_653_1 and Ecto_sp3_F_contig6791_14866_1) or (Ecto_sp3_F_contig20114_5974_1 and Ecto_sp3_F_contig10056_152_1) or (Ecto_sp3_F_contig20053_5957_1) or (Ecto_sp3_F_contig41_10960_1) or (Ecto_sp3_F_contig760_15760_1) or (Ecto_sp3_F_contig50952_12630_1) or (Ecto_sp3_F_contig41179_10994_1) or (Ecto_sp3_F_contig260_7819_1) or (Ecto_sp3_F_contig49802_12461_1)

494. RXN-10453
   3'-phosphoadenylyl-sulfate + an 11-hydroxyjasmonate => adenosine 3',5'-bisphosphate + an 11-hydroxyjasmonate sulfate + H+  (cytosol)
   Genes: Ecto_sp3_F_contig734_15471_1

495. RXN-10460
   N1,N12-diacetylspermine + dioxygen + H2O => N1-acetylspermidine + 3-acetamidopropanal + hydrogen peroxide  (cytosol)
   Genes: (Ecto_sp3_F_contig211_6325_1) or (Ecto_sp3_F_contig13087_2363_1)